One subsystem of Path2Models BMID000000142136, a genome-scale metabolic model of Mycobacterium tuberculosis (strain CCDC5180): 16 reactions and 18 genes.
The model assigns no subsystems; reactions are grouped by the KEGG pathway of their KEGG reaction, so a group may be only a fragment of its pathway. Arrows are two-way because the pipeline did not curate directions.

reaction | equation | compartment | EC | gene rule | PMID
CDP-diacylglycerol:L-serine 3-phosphatidyltransferase | H(+) + CMP + 3-sn-phosphatidyl-L-serine <=> a CDP-diacylglycerol + L-serine | intracellular | 2.7.8.8 | CCDC5180_0402 | -
CTP:phosphatidate cytidyltransferase | H(+) + diphosphate(3-) + a CDP-diacylglycerol <=> H(+) + a 1,2-diacylglycerol-3-phosphate + CTP(3-) | intracellular | 2.7.7.41 | CCDC5180_2608 | -
acyl-CoA:1-acyl-sn-glycerol-3-phosphate 2-O-acyltransferase | a 1,2-diacylglycerol-3-phosphate + CoA <=> 1-acyl-sn-glycerol 3-phosphate + acyl-CoA | intracellular | 2.3.1.51 | CCDC5180_1991 | -
acyl-CoA:sn-glycerol-3-phosphate 1-O-acyltransferase | CoA + 1-acyl-sn-glycerol 3-phosphate <=> acyl-CoA + sn-glycerol 3-phosphate(2-) | intracellular | 2.3.1.15 | CCDC5180_1434 or CCDC5180_2259 | -
Phosphatidylglycerol cholinephosphohydrolase | H2O + sn-glycerol 3-phosphate(2-) <=> H(+) + 1,2-diacyl-sn-glycerol + sn-glycerol 3-phosphate(2-) | intracellular | 3.1.4.3 | CCDC5180_2143 or CCDC5180_2144 or CCDC5180_2145 | -
Phosphatidylcholine cholinephosphohydrolase | H(+) + choline phosphate + 1,2-diacyl-sn-glycerol <=> a 1,2-diacyl-sn-glycero-3-phosphocholine + H2O | intracellular | 3.1.4.3 | CCDC5180_2143 or CCDC5180_2144 or CCDC5180_2145 | -
Phosphatidylethanolamine ethanolaminephosphohydrolase | H2O + sn-glycero-3-phosphoethanolamine zwitterion <=> phosphoethanolamine + 1,2-diacyl-sn-glycerol | intracellular | 3.1.4.3 | CCDC5180_2143 or CCDC5180_2144 or CCDC5180_2145 | -
sn-Glycero-3-phosphoethanolamine glycerophosphohydrolase | H2O + sn-glycero-3-phosphoethanolamine zwitterion <=> H(+) + ethanolamine + sn-glycerol 3-phosphate(2-) | intracellular | 3.1.4.2, 3.1.4.46 | CCDC5180_0292 or CCDC5180_3520 | -
L-1-phosphatidylethanolamine:L-serine phosphatidyltransferase | ethanolamine + 3-sn-phosphatidyl-L-serine <=> sn-glycero-3-phosphoethanolamine zwitterion + L-serine | intracellular | 2.7.8.29 | CCDC5180_0403 | -
Phsophatidyl-L-serine carboxy-lyase | H(+) + 3-sn-phosphatidyl-L-serine <=> CO(2) + sn-glycero-3-phosphoethanolamine zwitterion | intracellular | 4.1.1.65 | CCDC5180_0403 | -
sn-Glycerol-3-phosphate:NAD+ 2-oxidoreductase | H(+) + NADH(2-) + glycerone phosphate <=> sn-glycerol 3-phosphate(2-) + NAD(+) | intracellular | 1.1.1.261, 1.1.1.8, 1.1.1.94 | CCDC5180_0522 or CCDC5180_2703 | -
sn-Glycerol-3-phosphate:NADP+ 2-oxidoreductase | H(+) + NADPH + glycerone phosphate <=> NADP(+) + sn-glycerol 3-phosphate(2-) | intracellular | 1.1.1.261, 1.1.1.94 | CCDC5180_0522 or CCDC5180_2703 | -
sn-Glycerol-3-phosphate:(acceptor) 2-oxidoreductase | H(+) + sn-glycerol 3-phosphate(2-) + FAD <=> H(+) + FADH2 + glycerone phosphate | intracellular | 1.1.5.3, 1.1.99.5 | CCDC5180_2058 or CCDC5180_3011 | -
sn-Glycero-3-phosphocholine glycerophosphohydrolase | H2O + L-alpha-glycerophosphocholine <=> H(+) + sn-glycerol 3-phosphate(2-) + choline | intracellular | 3.1.4.2, 3.1.4.46 | CCDC5180_0292 or CCDC5180_3520 | -
CDP-diacylglycerol:sn-glycerol-3-phosphate 3-phosphatidyltransferase | H(+) + CMP + 3-(3-sn-phosphatidyl)-sn-glycerol 1-phosphate <=> a CDP-diacylglycerol + sn-glycerol 3-phosphate(2-) | intracellular | 2.7.8.5 | CCDC5180_1659 or CCDC5180_2490 | -
CDP-diacylglycerol phosphatidylhydrolase | H2O + a CDP-diacylglycerol <=> 2 H(+) + a 1,2-diacylglycerol-3-phosphate + CMP | intracellular | 3.6.1.26 | CCDC5180_2090 | -

Subsystem: Glycerophospholipid metabolism